Purine metabolism in Shewanella oneidensis MR-1
Subsystem of KBase model GCF_000146165.2, a genome-scale metabolic model of Shewanella oneidensis MR-1. It holds 62 reactions and 43 genes.
The model file names no subsystems; reactions are grouped by the subsystem or pathway that their identifiers have in BiGG, VMH, KEGG or MetaCyc, so a group may be only a fragment of its pathway.

1. ATP:AMP phosphotransferase, EC 2.7.4.3
   ATP + AMP + H+ ⇌ 2 ADP  (cytosol)
   Genes: SO_2018

2. 1-(5-Phospho-D-ribosyl)-5-amino-4-imidazolecarboxylate carboxy-lyase, EC 4.1.1.21
   H+ + 5'-Phosphoribosyl-4-carboxy-5-aminoimidazole → CO2 + AIR  (cytosol)
   Genes: (SO_3554 and SO_3555) or SO_3555 or SO_3554

3. 2-(Formamido)-N1-(5-phosphoribosyl)acetamidine cyclo-ligase (ADP-forming), EC 6.3.3.1
   ATP + 5'-Phosphoribosylformylglycinamidine ⇌ ADP + Phosphate + H+ + AIR  (cytosol)
   Genes: SO_2760

4. 2'-Deoxyguanosine 5'-monophosphate phosphohydrolase, EC 3.1.3.5
   H2O + dGMP → Phosphate + Deoxyguanosine  (cytosol)
   Genes: SO_3317 and SO_2001

5. Deoxyguanosine:orthophosphate ribosyltransferase, EC 2.4.2.1, 2.4.2.4
   Phosphate + Deoxyguanosine ⇌ Guanine + deoxyribose-1-phosphate  (cytosol)
   Genes: SO_0092 and SO_2719 and SO_1221

6. guanosine:phosphate alpha-D-ribosyltransferase, EC 2.4.2.1, 2.4.2.15
   Phosphate + Guanosine ⇌ Guanine + Ribose 1-phosphate  (cytosol)
   Genes: SO_0092 and SO_2719 and SO_1221

7. GMP:diphosphate 5-phospho-alpha-D-ribosyltransferase, EC 2.4.2.22, 2.4.2.7, 2.4.2.8
   PRPP + Guanine → PPi + H+ + GMP  (cytosol)
   Genes: SO_3803 and SO_0807

8. Guanosine 5'-monophosphate phosphohydrolase, EC 3.1.3.5
   H2O + GMP → Phosphate + Guanosine  (cytosol)
   Genes: SO_3317 and SO_2001

9. ATP:guanosine 5'-phosphotransferase, EC 2.7.1.73
   ATP + Guanosine ⇌ ADP + H+ + GMP  (cytosol)
   Genes: SO_2020

10. ATP:GMP phosphotransferase, EC 2.7.4.8
   ATP + H+ + GMP ⇌ ADP + GDP  (cytosol)
   Genes: SO_0361

11. Guanosine ribohydrolase, EC 3.2.2.1, 3.2.2.8
   H2O + Guanosine ⇌ D-Ribose + Guanine  (cytosol)
   Genes: SO_0811

12. Adenosine ribohydrolase, EC 3.2.2.1, 3.2.2.7, 3.2.2.8
   H2O + Adenosine ⇌ D-Ribose + Adenine  (cytosol)
   Genes: SO_0811

13. Xanthosine ribohydrolase, EC 3.2.2.1, 3.2.2.8
   H2O + Xanthosine ⇌ D-Ribose + XAN  (cytosol)
   Genes: SO_0811

14. Inosine ribohydrolase, EC 3.2.2.1, 3.2.2.2, 3.2.2.8
   H2O + Inosine ⇌ D-Ribose + HYXN  (cytosol)
   Genes: SO_0811

15. IMP:diphosphate phospho-D-ribosyltransferase, EC 2.4.2.8
   PRPP + HYXN → PPi + H+ + IMP  (cytosol)
   Genes: SO_3803 and SO_0807

16. IMP:L-aspartate ligase (GDP-forming), EC 6.3.4.4
   GTP + L-Aspartate + IMP → Phosphate + GDP + 2 H+ + Adenylosuccinate  (cytosol)
   Genes: SO_3937 and SO_1258

17. N6-(1,2-dicarboxyethyl)AMP AMP-lyase (fumarate-forming), EC 4.3.2.2
   Adenylosuccinate ⇌ AMP + Fumarate  (cytosol)
   Genes: SO_2635

18. 1-(5'-Phosphoribosyl)-5-amino-4-(N-succinocarboxamide)-imidazole AMP-lyase, EC 4.3.2.2
   SAICAR ⇌ H+ + Fumarate + AICAR  (cytosol)
   Genes: SO_2635

19. 10-Formyltetrahydrofolate:5'-phosphoribosyl-5-amino-4-imidazolecarboxamide formyltransferase, EC 2.1.2.3
   10-Formyltetrahydrofolate + AICAR ⇌ Tetrahydrofolate + FAICAR  (cytosol)
   Genes: SO_0442

20. 10-Formyltetrahydrofolate:5'-phosphoribosylglycinamide formyltransferase, EC 2.1.2.2
   10-Formyltetrahydrofolate + GAR ⇌ H+ + Tetrahydrofolate + N-Formyl-GAR  (cytosol)
   Genes: SO_2761

21. 5'-Phosphoribosylformylglycinamide:L-glutamine amido-ligase (ADP-forming), EC 6.3.5.3
   H2O + ATP + L-Glutamine + N-Formyl-GAR → ADP + Phosphate + L-Glutamate + H+ + 5'-Phosphoribosylformylglycinamidine  (cytosol)
   Genes: SO_3287

22. IMP 1,2-hydrolase (decyclizing), EC 2.1.2.3, 3.5.4.10
   H2O + IMP ⇌ FAICAR  (cytosol)
   Genes: SO_0442

23. Inosine 5'-monophosphate phosphohydrolase, EC 3.1.3.5, 3.1.3.99
   H2O + IMP → Phosphate + Inosine  (cytosol)
   Genes: SO_3317 and SO_2001

24. inosine:phosphate alpha-D-ribosyltransferase, EC 2.4.2.1, 2.4.2.15
   Phosphate + Inosine ⇌ HYXN + Ribose 1-phosphate  (cytosol)
   Genes: SO_0092 and SO_1221 and SO_2719

25. Deoxyinosine:orthophosphate ribosyltransferase, EC 2.4.2.1, 2.4.2.4
   Phosphate + Deoxyinosine ⇌ HYXN + deoxyribose-1-phosphate  (cytosol)
   Genes: SO_0092 and SO_2719 and SO_1221

26. Deoxyadenosine:orthophosphate ribosyltransferase, EC 2.4.2.1
   Phosphate + Deoxyadenosine ⇌ Adenine + deoxyribose-1-phosphate  (cytosol)
   Genes: SO_0092 and SO_1221 and SO_2719

27. AMP:diphosphate phospho-D-ribosyltransferase, EC 2.4.2.7, 2.4.2.8
   PRPP + Adenine → PPi + AMP + H+  (cytosol)
   Genes: SO_2012

28. Adenosine:phosphate alpha-D-ribosyltransferase, EC 2.4.2.1
   Phosphate + Adenosine ⇌ Adenine + Ribose 1-phosphate  (cytosol)
   Genes: SO_0092 and SO_2719 and SO_1221

29. Xanthosine:orthophosphate ribosyltransferase, EC 2.4.2.-, 2.4.2.1
   Phosphate + Xanthosine ⇌ XAN + Ribose 1-phosphate  (cytosol)
   Genes: SO_0092 and SO_2719 and SO_1221

30. XMP:pyrophosphate phosphoribosyltransferase, EC 2.4.2.22, 2.4.2.8
   PRPP + XAN → PPi + H+ + XMP  (cytosol)
   Genes: SO_3803 and SO_0807

31. Xanthosine 5'-phosphate phosphohydrolase, EC 3.1.3.5
   H2O + XMP → Phosphate + Xanthosine  (cytosol)
   Genes: SO_3317 and SO_2001

32. IMP:NAD+ oxidoreductase, EC 1.1.1.205
   H2O + NAD + IMP ⇌ NADH + H+ + XMP  (cytosol)
   Genes: SO_3293

33. Xanthosine-5'-phosphate:L-glutamine amido-ligase (AMP-forming), EC 6.3.5.2
   H2O + ATP + L-Glutamine + XMP → PPi + AMP + L-Glutamate + 3 H+ + GMP  (cytosol)

34. ATP:inosine 5'-phosphotransferase, EC 2.7.1.73
   ATP + Inosine ⇌ ADP + H+ + IMP  (cytosol)
   Genes: SO_2020

35. 2'-Deoxyguanosine 5'-triphosphate:oxydized-thioredoxin 2'-oxidoreductase, EC 1.17.4.2
   GTP + trdrd → H2O + dGTP + trdox  (cytosol)
   Genes: SO_2834

36. ATP:dGDP phosphotransferase, EC 2.7.4.6
   ATP + dGDP ⇌ ADP + dGTP  (cytosol)
   Genes: SO_2274

37. rxn04457
   5-Hydroxy-2-oxo-4-ureido-2,5-dihydro-1H-imidazole-5-carboxylate → CO2 + (R)-Allantoin  (cytosol)

38. 5-phosphoribosylamine:diphosphate phospho-alpha-D-ribosyltransferase (glutamate-amidating), EC 2.4.2.14
   H2O + L-Glutamine + PRPP → PPi + L-Glutamate + H+ + 5-Phosphoribosylamine  (cytosol)
   Genes: SO_3064

39. 5-Phospho-D-ribosylamine:glycine ligase (ADP-forming), EC 6.3.4.13
   ATP + Glycine + 5-Phosphoribosylamine → ADP + Phosphate + H+ + GAR  (cytosol)
   Genes: SO_0441

40. ATP:GDP phosphotransferase, EC 2.7.4.6
   ATP + GDP ⇌ ADP + GTP  (cytosol)
   Genes: SO_2274

41. Adenosine 5'-monophosphate phosphohydrolase, EC 3.1.3.5
   H2O + AMP → Phosphate + Adenosine  (cytosol)
   Genes: SO_3317 and SO_2001

42. Adenosine aminohydrolase, EC 3.5.4.4
   H2O + H+ + Adenosine → NH3 + Inosine  (cytosol)
   Genes: SO_4731

43. P1,P4-bis(5'-adenosyl)-tetraphosphate nucleotidebisphosphohydrolase, EC 3.6.1.41
   H2O + AppppA → 2 ADP  (cytosol)
   Genes: SO_3641

44. ATP:(d)GMP phosphotransferase, EC 2.7.4.12, 2.7.4.8
   ATP + H+ + dGMP ⇌ ADP + dGDP  (cytosol)
   Genes: SO_0361

45. 1-(5-Phosphoribosyl)-5-amino-4-carboxyimidazole:L-aspartate ligase (ADP-forming), EC 6.3.2.6
   ATP + L-Aspartate + 5'-Phosphoribosyl-4-carboxy-5-aminoimidazole → ADP + Phosphate + H+ + SAICAR  (cytosol)
   Genes: SO_4066

46. ATP:IDP phosphotransferase, EC 2.7.4.6
   ATP + IDP ⇌ ADP + ITP  (cytosol)
   Genes: SO_2274

47. ADPribose ribophosphohydrolase, EC 3.6.1.-, 3.6.1.13, 3.6.1.21
   H2O + ADPribose → AMP + 2 H+ + ribose-5-phosphate  (cytosol)
   Genes: SO_3903

48. 2'-Deoxyadenosine 5'-diphosphate:oxidized-thioredoxin 2'-oxidoreductase, EC 1.17.4.1
   ADP + trdrd → H2O + dADP + trdox  (cytosol)
   Genes: SO_2416 or SO_2415

49. ATP:dAMP phosphotransferase, EC 2.7.4.11, 2.7.4.3
   ATP + H+ + dAMP ⇌ ADP + dADP  (cytosol)
   Genes: SO_2018

50. ATP:dADP phosphotransferase, EC 2.7.4.6
   ATP + dADP ⇌ ADP + dATP  (cytosol)
   Genes: SO_2274

51. ATP:sulfate adenylyltransferase, EC 2.7.7.4
   ATP + Sulfate ⇌ PPi + APS  (cytosol)
   Genes: SO_3727 or SO_3726

52. ATP:adenylylsulfate 3'-phosphotransferase, EC 2.7.1.25
   ATP + APS ⇌ ADP + 3-phosphoadenylylsulfate + H+  (cytosol)
   Genes: SO_3723

53. ATP:GTP 3'-diphosphotransferase, EC 2.7.6.5
   ATP + GTP ⇌ AMP + 2 H+ + Guanosine 5'-triphosphate,3'-diphosphate  (cytosol)
   Genes: SO_3455 or SO_0359

54. Guanosine 3'-diphosphate 5'-triphosphate 5'-phosphohydrolase, EC 3.6.1.11, 3.6.1.40
   H2O + Guanosine 5'-triphosphate,3'-diphosphate → Phosphate + H+ + Guanosine 3',5'-bis(diphosphate)  (cytosol)
   Genes: SO_0408

55. guanosine-3',5'-bis(diphosphate) 3'-diphosphohydrolase, EC 3.1.7.2
   H2O + Guanosine 3',5'-bis(diphosphate) → PPi + GDP  (cytosol)
   Genes: SO_3455 and SO_0359

56. ATP diphosphate-lyase (cyclizing; 3',5'-cyclic-AMP-forming), EC 4.6.1.1
   ATP → PPi + H+ + cAMP  (cytosol)
   Genes: (SO_4312 and SO_1329 and SO_3769 and SO_3778) or (SO_3769 and SO_1329 and SO_4312 and SO_3778)

57. 2',3'-Cyclic AMP 3'-nucleotidohydrolase, EC 3.1.4.16
   H2O + 2',3'-Cyclic AMP → H+ + 3'-AMP  (cytosol)
   Genes: SO_3565

58. 2',3'-Cyclic GMP 3'-nucleotidohydrolase, EC 3.1.4.16
   H2O + 2',3'-Cyclic GMP → H+ + Gp  (cytosol)
   Genes: SO_3565

59. 2'-Deoxyadenosine 5'-monophosphate phosphohydrolase, EC 3.1.3.5
   H2O + dAMP → Phosphate + Deoxyadenosine  (cytosol)
   Genes: SO_3317 and SO_2001

60. Deoxyadenosine aminohydrolase, EC 3.5.4.4
   H2O + H+ + Deoxyadenosine → NH3 + Deoxyinosine  (cytosol)
   Genes: SO_4731

61. 2'-Deoxyguanosine 5'-diphosphate:oxidized-thioredoxin 2'-oxidoreductase, EC 1.17.4.1
   GDP + trdrd → H2O + dGDP + trdox  (cytosol)
   Genes: SO_2416 or SO_2415

62. 2'-Deoxyadenosine 5'-triphosphate:oxydized-thioredoxin 2'-oxidoreductase, EC 1.17.4.2
   ATP + trdrd → H2O + dATP + trdox  (cytosol)
   Genes: SO_2834

Genes: SO_3803, SO_0807, SO_0092, SO_1221, SO_2719, SO_2635, SO_3723, SO_3455, SO_0359, SO_2018, SO_3317, SO_2001, SO_3554, SO_3555, SO_2834, SO_0408, SO_0811, SO_2012, SO_3064, SO_2274, SO_3937, SO_1258, SO_3641, SO_0361, SO_4066, SO_0442, SO_3903, SO_0441, SO_2416, SO_2415, SO_3727, SO_3726, SO_2020, SO_4312, SO_1329, SO_3769, SO_3778, SO_2760, SO_3565, SO_3293, SO_3287, SO_2761, SO_4731